# Nucleotide metabolism - Bartonella sp. JB63
KEGG pathway barj01232
Organism: Bartonella sp. JB63 (Prokaryotes > Bacteria > Alphaproteobacteria > Bartonella)
The steps and any description are KEGG's general ones. This genome's genes are matched to them by orthology.
Class: Pathway map

## Deoxyribonucleotide biosynthesis, ADP/GDP/CDP/UDP => dATP/dGTP/dCTP/dUTP (module M00053, complete in this genome)
1. ADP => dADP. dADP + Thioredoxin disulfide + H2O <=> Thioredoxin + ADP (R02017, EC 1.17.4.1). Catalysed by ribonucleoside-diphosphate reductase alpha chain: BJB63x_009250; ribonucleoside-diphosphate reductase beta chain: BJB63x_009240.
2. dADP <=> dATP. ATP + dADP <=> ADP + dATP (R01137, EC 2.7.4.6). Catalysed by nucleoside-diphosphate kinase: BJB63x_004150.
3. New starting compound: GDP => dGDP. dGDP + Thioredoxin disulfide + H2O <=> GDP + Thioredoxin (R02019, EC 1.17.4.1). Catalysed by ribonucleoside-diphosphate reductase alpha chain: BJB63x_009250; ribonucleoside-diphosphate reductase beta chain: BJB63x_009240.
4. dGDP <=> dGTP. ATP + dGDP <=> ADP + dGTP (R01857, EC 2.7.4.6). Catalysed by nucleoside-diphosphate kinase: BJB63x_004150.
5. New starting compound: CDP => dCDP. dCDP + Thioredoxin disulfide + H2O <=> Thioredoxin + CDP (R02024, EC 1.17.4.1). Catalysed by ribonucleoside-diphosphate reductase alpha chain: BJB63x_009250; ribonucleoside-diphosphate reductase beta chain: BJB63x_009240.
6. dCDP <=> dCTP. ATP + dCDP <=> ADP + dCTP (R02326, EC 2.7.4.6). Catalysed by nucleoside-diphosphate kinase: BJB63x_004150.
7. New starting compound: UDP <=> dUDP. dUDP + Thioredoxin disulfide + H2O <=> Thioredoxin + UDP (R02018, EC 1.17.4.1). Catalysed by ribonucleoside-diphosphate reductase alpha chain: BJB63x_009250; ribonucleoside-diphosphate reductase beta chain: BJB63x_009240.
8. dUDP <=> dUTP. ATP + dUDP <=> ADP + dUTP (R02331, EC 2.7.4.6). Catalysed by nucleoside-diphosphate kinase: BJB63x_004150.

## Pyrimidine deoxyribonucleotide biosynthesis, UDP => dTTP (module M00938, complete in this genome)
1. UDP <=> dUDP. Reaction R02018 (BJB63x_009250, BJB63x_009240), as in step 7 of module M00053.
2. dUDP <=> dUTP. Reaction R02331 (BJB63x_004150), as in step 8 of module M00053.
3. dUTP => dUMP. dUTP + H2O <=> dUMP + Diphosphate (R02100, EC 3.6.1.23). Catalysed by dUTP diphosphatase: BJB63x_010500.
4. dUMP => dTMP. dUMP + 5,10-Methylenetetrahydrofolate <=> Dihydrofolate + dTMP (R02101, EC 2.1.1.45). Catalysed by thymidylate synthase: BJB63x_008260.
5. dTMP => dTDP. ATP + dTMP <=> ADP + dTDP (R02094, EC 2.7.4.9). Catalysed by dTMP kinase: BJB63x_006040.
6. dTDP <=> dTTP. ATP + dTDP <=> ADP + dTTP (R02093, EC 2.7.4.6). Catalysed by nucleoside-diphosphate kinase: BJB63x_004150.

## Guanine ribonucleotide biosynthesis, IMP => GDP,GTP (module M00050, complete in this genome)
1. IMP => Xanthosine 5'-phosphate. IMP + NAD+ + H2O <=> Xanthosine 5'-phosphate + NADH + H+ (R01130, EC 1.1.1.205). Catalysed by IMP dehydrogenase: BJB63x_009390.
2. Xanthosine 5'-phosphate => GMP. ATP + Xanthosine 5'-phosphate + Ammonia <=> AMP + Diphosphate + GMP (R01230, EC 6.3.5.2). Catalysed by GMP synthase (glutamine-hydrolysing): BJB63x_009360, BJB63x_011560. Alternatively: ATP + Xanthosine 5'-phosphate + L-Glutamine + H2O <=> AMP + Diphosphate + GMP + L-Glutamate (R01231, EC 6.3.5.2). Catalysed by GMP synthase (glutamine-hydrolysing): BJB63x_009360, BJB63x_011560.
3. GMP <=> GDP. ATP + GMP <=> ADP + GDP (R00332, EC 2.7.4.8). Catalysed by guanylate kinase: BJB63x_004010.
4. GDP <=> GTP. ATP + GDP <=> ADP + GTP (R00330, EC 2.7.4.6). Catalysed by nucleoside-diphosphate kinase: BJB63x_004150.

## Pyrimidine ribonucleotide biosynthesis, UMP => UDP/UTP,CDP/CTP (module M00052, complete in this genome)
1. UMP <=> UDP. ATP + UMP <=> ADP + UDP (R00158, EC 2.7.4.22). Catalysed by uridylate kinase: BJB63x_007240.
2. UDP <=> UTP. ATP + UDP <=> ADP + UTP (R00156, EC 2.7.4.6). Catalysed by nucleoside-diphosphate kinase: BJB63x_004150.
3. UTP => CTP. ATP + UTP + Ammonia <=> ADP + Orthophosphate + CTP (R00571, EC 6.3.4.2). Catalysed by CTP synthase: BJB63x_004300. Alternatively: ATP + UTP + L-Glutamine + H2O <=> ADP + Orthophosphate + CTP + L-Glutamate (R00573, EC 6.3.4.2). Catalysed by CTP synthase: BJB63x_004300.
4. CTP <=> CDP. ATP + CDP <=> ADP + CTP (R00570, EC 2.7.4.6). Catalysed by nucleoside-diphosphate kinase: BJB63x_004150.

## Adenine ribonucleotide biosynthesis, IMP => ADP,ATP (module M00049, complete in this genome)
1. IMP => N6-(1,2-Dicarboxyethyl)-AMP. GTP + IMP + L-Aspartate <=> GDP + Orthophosphate + N6-(1,2-Dicarboxyethyl)-AMP (R01135, EC 6.3.4.4). Catalysed by adenylosuccinate synthase: BJB63x_000950.
2. N6-(1,2-Dicarboxyethyl)-AMP => AMP. N6-(1,2-Dicarboxyethyl)-AMP <=> Fumarate + AMP (R01083, EC 4.3.2.2). Catalysed by adenylosuccinate lyase: BJB63x_005400.
3. AMP <=> ADP. ATP + AMP <=> 2 ADP (R00127, EC 2.7.4.3). Catalysed by adenylate kinase: BJB63x_007600.
4. ADP <=> ATP. ATP + NDP <=> ADP + Nucleoside triphosphate (R00331, EC 2.7.4.6). Catalysed by nucleoside-diphosphate kinase: BJB63x_004150.

## Further reactions
Adenosine => Inosine. Adenosine + H2O <=> Inosine + Ammonia (R01560, EC 3.5.4.4). Catalysed by purine-nucleoside/S-methyl-5'-thioadenosine phosphorylase / adenosine deaminase: BJB63x_001860.
Inosine <=> Hypoxanthine. Inosine + Orthophosphate <=> Hypoxanthine + alpha-D-Ribose 1-phosphate (R01863, EC 2.4.2.1). Catalysed by purine-nucleoside/S-methyl-5'-thioadenosine phosphorylase / adenosine deaminase: BJB63x_001860.
Guanosine <=> Guanine. Guanosine + Orthophosphate <=> Guanine + alpha-D-Ribose 1-phosphate (R02147, EC 2.4.2.1). Catalysed by purine-nucleoside/S-methyl-5'-thioadenosine phosphorylase / adenosine deaminase: BJB63x_001860.
dGTP => Deoxyguanosine. dGTP + H2O <=> Deoxyguanosine + Triphosphate (R01856, EC 3.1.5.1). Catalysed by dGTPase: BJB63x_005120.
dGMP => Deoxyguanosine. dGMP + H2O <=> Deoxyguanosine + Orthophosphate (R01968, EC 3.1.3.89). Catalysed by 5'-nucleotidase: BJB63x_003760.
dGMP <=> dGDP. ATP + dGMP <=> ADP + dGDP (R02090, EC 2.7.4.8). Catalysed by guanylate kinase: BJB63x_004010.
CMP <=> CDP. ATP + CMP <=> ADP + CDP (R00512, EC 2.7.4.25). Catalysed by CMP/dCMP kinase: BJB63x_012880.
dUMP => dUDP. ATP + dUMP <=> ADP + dUDP (R02098, EC 2.7.4.9). Catalysed by dTMP kinase: BJB63x_006040.
dUMP => Deoxyuridine. dUMP + H2O <=> Deoxyuridine + Orthophosphate (R02102, EC 3.1.3.89). Catalysed by 5'-nucleotidase: BJB63x_003760.
dCMP => Deoxycytidine. dCMP + H2O <=> Deoxycytidine + Orthophosphate (R01664, EC 3.1.3.89). Catalysed by 5'-nucleotidase: BJB63x_003760.
dCMP <=> dCDP. ATP + dCMP <=> ADP + dCDP (R01665, EC 2.7.4.25). Catalysed by CMP/dCMP kinase: BJB63x_012880.
dCTP => dUTP. dCTP + H2O <=> dUTP + Ammonia (R02325, EC 3.5.4.13). Catalysed by dCTP deaminase: BJB63x_000850.
dTMP => Thymidine. dTMP + H2O <=> Thymidine + Orthophosphate (R01569, EC 3.1.3.89). Catalysed by 5'-nucleotidase: BJB63x_003760.
dTTP => dTMP. dTTP + H2O <=> dTMP + Diphosphate (R11323, EC 3.6.1.-). Catalysed by nucleoside triphosphate pyrophosphatase: BJB63x_010290, BJB63x_012050.
Adenosine <=> Adenine. Adenosine + Orthophosphate <=> Adenine + alpha-D-Ribose 1-phosphate (R01561, EC 2.4.2.1). Catalysed by purine-nucleoside/S-methyl-5'-thioadenosine phosphorylase / adenosine deaminase: BJB63x_001860.
UTP => UMP. UTP + H2O <=> UMP + Diphosphate (R00662, EC 3.6.1.-). Catalysed by nucleoside triphosphate pyrophosphatase: BJB63x_010290, BJB63x_012050.
CTP => CMP. CTP + H2O <=> CMP + Diphosphate (R00515, EC 3.6.1.-). Catalysed by nucleoside triphosphate pyrophosphatase: BJB63x_010290, BJB63x_012050.
XTP => Xanthosine 5'-phosphate. XTP + H2O <=> Xanthosine 5'-phosphate + Diphosphate (R02720, EC 3.6.1.66). Catalysed by XTP/dITP diphosphohydrolase: BJB63x_012500.
dIDP <=> dITP. ATP + dIDP <=> ADP + dITP (R03530, EC 2.7.4.6). Catalysed by nucleoside-diphosphate kinase: BJB63x_004150.
dITP => 2'-Deoxyinosine 5'-phosphate. dITP + H2O <=> 2'-Deoxyinosine 5'-phosphate + Diphosphate (R03531, EC 3.6.1.66). Catalysed by XTP/dITP diphosphohydrolase: BJB63x_012500.
2'-Deoxyinosine 5'-phosphate => Deoxyinosine. 2'-Deoxyinosine 5'-phosphate + H2O <=> Deoxyinosine + Orthophosphate (R12958, EC 3.1.3.89). Catalysed by 5'-nucleotidase: BJB63x_003760.
IDP <=> ITP. ATP + IDP <=> ADP + ITP (R00722, EC 2.7.4.6). Catalysed by nucleoside-diphosphate kinase: BJB63x_004150.
dAMP <=> dADP. ATP + dAMP <=> ADP + dADP (R01547, EC 2.7.4.3). Catalysed by adenylate kinase: BJB63x_007600.
dAMP => Deoxyadenosine. dAMP + H2O <=> Deoxyadenosine + Orthophosphate (R02088, EC 3.1.3.89). Catalysed by 5'-nucleotidase: BJB63x_003760.

## Modules complete in this genome
Adenine ribonucleotide biosynthesis, IMP => ADP,ATP (M00049)
Guanine ribonucleotide biosynthesis, IMP => GDP,GTP (M00050)
Pyrimidine ribonucleotide biosynthesis, UMP => UDP/UTP,CDP/CTP (M00052)
Deoxyribonucleotide biosynthesis, ADP/GDP/CDP/UDP => dATP/dGTP/dCTP/dUTP (M00053)
Pyrimidine deoxyribonucleotide biosynthesis, UDP => dTTP (M00938)
